# Fatty acid metabolism - Bradymonas sediminis
KEGG pathway bsed01212
Organism: Bradymonas sediminis (Prokaryotes > Bacteria > Deltaproteobacteria > Bradymonas)
The steps and any description are KEGG's general ones. This genome's genes are matched to them by orthology.
Only part of this genome's gene assignments is listed here.
Class: Pathway map

[beta-Oxidation (module M00087, complete in this genome)]
Step 1: Palmitoyl-CoA => trans-Hexadec-2-enoyl-CoA. Palmitoyl-CoA + FAD <=> trans-Hexadec-2-enoyl-CoA + FADH2 (R01279, EC 1.3.3.6, 1.3.8.7). Catalysed by acyl-CoA oxidase: DN745_08645; acyl-CoA dehydrogenase: DN745_17350.
Step 2: trans-Hexadec-2-enoyl-CoA <=> (S)-3-Hydroxyhexadecanoyl-CoA. (S)-3-Hydroxyhexadecanoyl-CoA <=> trans-Hexadec-2-enoyl-CoA + H2O (R04738, EC 4.2.1.17). Catalysed by 3-hydroxyacyl-CoA dehydrogenase / enoyl-CoA hydratase / 3-hydroxybutyryl-CoA epimerase: fadJ (DN745_00535).
Step 3: (S)-3-Hydroxyhexadecanoyl-CoA <=> 3-Oxopalmitoyl-CoA. (S)-3-Hydroxyhexadecanoyl-CoA + NAD+ <=> 3-Oxopalmitoyl-CoA + NADH + H+ (R04737, EC 1.1.1.35). Catalysed by 3-hydroxyacyl-CoA dehydrogenase / enoyl-CoA hydratase / 3-hydroxybutyryl-CoA epimerase: fadJ; 3-hydroxyacyl-CoA dehydrogenase: DN745_13875.
Step 4: 3-Oxopalmitoyl-CoA <=> Tetradecanoyl-CoA + Acetyl-CoA. Tetradecanoyl-CoA + Acetyl-CoA <=> CoA + 3-Oxopalmitoyl-CoA (R03991, EC 2.3.1.16). Catalysed by acetyl-CoA acyltransferase: DN745_00530, DN745_13880.
Step 5: Tetradecanoyl-CoA => trans-Tetradec-2-enoyl-CoA. Tetradecanoyl-CoA + FAD <=> trans-Tetradec-2-enoyl-CoA + FADH2 (R03990, EC 1.3.3.6, 1.3.8.7). Catalysed by acyl-CoA oxidase: DN745_08645; acyl-CoA dehydrogenase: DN745_17350.
Step 6: trans-Tetradec-2-enoyl-CoA <=> (S)-3-Hydroxytetradecanoyl-CoA. (S)-3-Hydroxytetradecanoyl-CoA <=> trans-Tetradec-2-enoyl-CoA + H2O (R04740, EC 4.2.1.17). Catalysed by 3-hydroxyacyl-CoA dehydrogenase / enoyl-CoA hydratase / 3-hydroxybutyryl-CoA epimerase: fadJ.
Step 7: (S)-3-Hydroxytetradecanoyl-CoA <=> 3-Oxotetradecanoyl-CoA. (S)-3-Hydroxytetradecanoyl-CoA + NAD+ <=> 3-Oxotetradecanoyl-CoA + NADH (R04739, EC 1.1.1.35). Catalysed by 3-hydroxyacyl-CoA dehydrogenase / enoyl-CoA hydratase / 3-hydroxybutyryl-CoA epimerase: fadJ; 3-hydroxyacyl-CoA dehydrogenase: DN745_13875.
Step 8: 3-Oxotetradecanoyl-CoA <=> Lauroyl-CoA + Acetyl-CoA. Lauroyl-CoA + Acetyl-CoA <=> CoA + 3-Oxotetradecanoyl-CoA (R03858, EC 2.3.1.16). Catalysed by acetyl-CoA acyltransferase: DN745_00530, DN745_13880.
Step 9: Lauroyl-CoA => 2-trans-Dodecenoyl-CoA. Lauroyl-CoA + FAD <=> 2-trans-Dodecenoyl-CoA + FADH2 (R03857, EC 1.3.3.6, 1.3.8.7). Catalysed by acyl-CoA oxidase: DN745_08645; acyl-CoA dehydrogenase: DN745_17350.
Step 10: 2-trans-Dodecenoyl-CoA <=> (S)-3-Hydroxydodecanoyl-CoA. (S)-3-Hydroxydodecanoyl-CoA <=> 2-trans-Dodecenoyl-CoA + H2O (R04170, EC 4.2.1.17). Catalysed by 3-hydroxyacyl-CoA dehydrogenase / enoyl-CoA hydratase / 3-hydroxybutyryl-CoA epimerase: fadJ.
Step 11: (S)-3-Hydroxydodecanoyl-CoA <=> 3-Oxododecanoyl-CoA. (S)-3-Hydroxydodecanoyl-CoA + NAD+ <=> 3-Oxododecanoyl-CoA + NADH + H+ (R04741, EC 1.1.1.35). Catalysed by 3-hydroxyacyl-CoA dehydrogenase / enoyl-CoA hydratase / 3-hydroxybutyryl-CoA epimerase: fadJ; 3-hydroxyacyl-CoA dehydrogenase: DN745_13875.
Step 12: 3-Oxododecanoyl-CoA <=> Decanoyl-CoA + Acetyl-CoA. Decanoyl-CoA + Acetyl-CoA <=> CoA + 3-Oxododecanoyl-CoA (R04742, EC 2.3.1.16). Catalysed by acetyl-CoA acyltransferase: DN745_00530, DN745_13880.
Step 13: Decanoyl-CoA => trans-Dec-2-enoyl-CoA. Decanoyl-CoA + FAD <=> trans-Dec-2-enoyl-CoA + FADH2 (R04754, EC 1.3.3.6, 1.3.8.7). Catalysed by acyl-CoA oxidase: DN745_08645; acyl-CoA dehydrogenase: DN745_17350.
Step 14: trans-Dec-2-enoyl-CoA <=> (S)-Hydroxydecanoyl-CoA. (S)-Hydroxydecanoyl-CoA <=> trans-Dec-2-enoyl-CoA + H2O (R04744, EC 4.2.1.17). Catalysed by 3-hydroxyacyl-CoA dehydrogenase / enoyl-CoA hydratase / 3-hydroxybutyryl-CoA epimerase: fadJ.
Step 15: (S)-Hydroxydecanoyl-CoA <=> 3-Oxodecanoyl-CoA. (S)-Hydroxydecanoyl-CoA + NAD+ <=> 3-Oxodecanoyl-CoA + NADH + H+ (R04743, EC 1.1.1.35). Catalysed by 3-hydroxyacyl-CoA dehydrogenase: DN745_13875.
Step 16: 3-Oxodecanoyl-CoA <=> Octanoyl-CoA + Acetyl-CoA. Octanoyl-CoA + Acetyl-CoA <=> CoA + 3-Oxodecanoyl-CoA (R03778, EC 2.3.1.16). Catalysed by acetyl-CoA acyltransferase: DN745_00530, DN745_13880.
Step 17: Octanoyl-CoA => trans-Oct-2-enoyl-CoA. Octanoyl-CoA + FAD <=> trans-Oct-2-enoyl-CoA + FADH2 (R03777, EC 1.3.3.6, 1.3.8.7). Catalysed by acyl-CoA oxidase: DN745_08645; acyl-CoA dehydrogenase: DN745_17350.
Step 18: trans-Oct-2-enoyl-CoA <=> (S)-3-Hydroxyoctanoyl-CoA. (S)-3-Hydroxyoctanoyl-CoA <=> trans-Oct-2-enoyl-CoA + H2O (R04746, EC 4.2.1.17). Catalysed by 3-hydroxyacyl-CoA dehydrogenase / enoyl-CoA hydratase / 3-hydroxybutyryl-CoA epimerase: fadJ.
Step 19: (S)-3-Hydroxyoctanoyl-CoA <=> 3-Oxooctanoyl-CoA. (S)-3-Hydroxyoctanoyl-CoA + NAD+ <=> 3-Oxooctanoyl-CoA + NADH + H+ (R04745, EC 1.1.1.35). Catalysed by 3-hydroxyacyl-CoA dehydrogenase / enoyl-CoA hydratase / 3-hydroxybutyryl-CoA epimerase: fadJ; 3-hydroxyacyl-CoA dehydrogenase: DN745_13875.
Step 20: 3-Oxooctanoyl-CoA <=> Hexanoyl-CoA + Acetyl-CoA. Hexanoyl-CoA + Acetyl-CoA <=> CoA + 3-Oxooctanoyl-CoA (R04747, EC 2.3.1.16). Catalysed by acetyl-CoA acyltransferase: DN745_00530, DN745_13880.
Step 21: Hexanoyl-CoA => trans-Hex-2-enoyl-CoA. Hexanoyl-CoA + FAD <=> trans-Hex-2-enoyl-CoA + FADH2 (R04751, EC 1.3.3.6, 1.3.8.7). Catalysed by acyl-CoA oxidase: DN745_08645; acyl-CoA dehydrogenase: DN745_17350.
Step 22: trans-Hex-2-enoyl-CoA <=> (S)-Hydroxyhexanoyl-CoA. (S)-Hydroxyhexanoyl-CoA <=> trans-Hex-2-enoyl-CoA + H2O (R04749, EC 4.2.1.17). Catalysed by 3-hydroxyacyl-CoA dehydrogenase / enoyl-CoA hydratase / 3-hydroxybutyryl-CoA epimerase: fadJ.
Step 23: (S)-Hydroxyhexanoyl-CoA <=> 3-Oxohexanoyl-CoA. (S)-Hydroxyhexanoyl-CoA + NAD+ <=> 3-Oxohexanoyl-CoA + NADH + H+ (R04748, EC 1.1.1.35). Catalysed by 3-hydroxyacyl-CoA dehydrogenase / enoyl-CoA hydratase / 3-hydroxybutyryl-CoA epimerase: fadJ; 3-hydroxyacyl-CoA dehydrogenase: DN745_13875.
Step 24: 3-Oxohexanoyl-CoA <=> Butanoyl-CoA + Acetyl-CoA. Acetyl-CoA + Butanoyl-CoA <=> CoA + 3-Oxohexanoyl-CoA (R01177, EC 2.3.1.16, 2.3.1.9). Catalysed by acetyl-CoA C-acetyltransferase: DN745_11560; acetyl-CoA acyltransferase: DN745_00530, DN745_13880.
Step 25: Butanoyl-CoA <=> Crotonoyl-CoA. Butanoyl-CoA + FAD <=> FADH2 + Crotonoyl-CoA (R01175, EC 1.3.3.6, 1.3.8.7). Catalysed by acyl-CoA oxidase: DN745_08645; acyl-CoA dehydrogenase: DN745_17350.
Step 26: Crotonoyl-CoA <=> (S)-3-Hydroxybutanoyl-CoA. (S)-3-Hydroxybutanoyl-CoA <=> Crotonoyl-CoA + H2O (R03026, EC 4.2.1.17). Catalysed by 3-hydroxyacyl-CoA dehydrogenase / enoyl-CoA hydratase / 3-hydroxybutyryl-CoA epimerase: fadJ.
Step 27: (S)-3-Hydroxybutanoyl-CoA <=> Acetoacetyl-CoA. (S)-3-Hydroxybutanoyl-CoA + NAD+ <=> Acetoacetyl-CoA + NADH + H+ (R01975, EC 1.1.1.35). Catalysed by 3-hydroxyacyl-CoA dehydrogenase / enoyl-CoA hydratase / 3-hydroxybutyryl-CoA epimerase: fadJ; 3-hydroxyacyl-CoA dehydrogenase: DN745_13875.
Step 28: Acetoacetyl-CoA <=> Acetyl-CoA. 2 Acetyl-CoA <=> CoA + Acetoacetyl-CoA (R00238, EC 2.3.1.16, 2.3.1.9). Catalysed by acetyl-CoA C-acetyltransferase: DN745_11560; acetyl-CoA acyltransferase: DN745_00530, DN745_13880.

[Further reactions]
  Acetoacetyl-[acp] => (3R)-3-Hydroxybutanoyl-[acyl-carrier protein]. (3R)-3-Hydroxybutanoyl-[acyl-carrier protein] + NADP+ <=> Acetoacetyl-[acp] + NADPH + H+ (R04533, EC 1.1.1.100). Catalysed by 3-oxoacyl-[acyl-carrier protein] reductase: DN745_03460, DN745_18595.
  3-Oxohexanoyl-[acp] => (3R)-3-Hydroxyhexanoyl-[acyl-carrier protein]. (3R)-3-Hydroxyhexanoyl-[acyl-carrier protein] + NADP+ <=> 3-Oxohexanoyl-[acp] + NADPH + H+ (R04953, EC 1.1.1.100). Catalysed by 3-oxoacyl-[acyl-carrier protein] reductase: DN745_03460, DN745_18595.
  3-Oxooctanoyl-[acp] => (3R)-3-Hydroxyoctanoyl-[acyl-carrier protein]. (3R)-3-Hydroxyoctanoyl-[acyl-carrier protein] + NADP+ <=> 3-Oxooctanoyl-[acp] + NADPH + H+ (R04536, EC 1.1.1.100). Catalysed by 3-oxoacyl-[acyl-carrier protein] reductase: DN745_03460, DN745_18595.
  3-Oxodecanoyl-[acp] => (3R)-3-Hydroxydecanoyl-[acyl-carrier protein]. (3R)-3-Hydroxydecanoyl-[acyl-carrier protein] + NADP+ <=> 3-Oxodecanoyl-[acp] + NADPH (R04534, EC 1.1.1.100). Catalysed by 3-oxoacyl-[acyl-carrier protein] reductase: DN745_03460, DN745_18595.
  3-Oxododecanoyl-[acp] => (3R)-3-Hydroxydodecanoyl-[acyl-carrier protein]. (3R)-3-Hydroxydodecanoyl-[acyl-carrier protein] + NADP+ <=> 3-Oxododecanoyl-[acp] + NADPH + H+ (R04964, EC 1.1.1.100). Catalysed by 3-oxoacyl-[acyl-carrier protein] reductase: DN745_03460, DN745_18595.
  3-Oxotetradecanoyl-[acp] => (3R)-3-Hydroxytetradecanoyl-[acyl-carrier protein]. (3R)-3-Hydroxytetradecanoyl-[acyl-carrier protein] + NADP+ <=> 3-Oxotetradecanoyl-[acp] + NADPH + H+ (R04566, EC 1.1.1.100). Catalysed by 3-oxoacyl-[acyl-carrier protein] reductase: DN745_03460, DN745_18595.
  3-Oxohexadecanoyl-[acp] => (3R)-3-Hydroxypalmitoyl-[acyl-carrier protein]. (3R)-3-Hydroxypalmitoyl-[acyl-carrier protein] + NADP+ <=> 3-Oxohexadecanoyl-[acp] + NADPH + H+ (R04543, EC 1.1.1.100). Catalysed by 3-oxoacyl-[acyl-carrier protein] reductase: DN745_03460, DN745_18595.
  (6Z,9Z,12Z,15Z,18Z,21Z)-Tetracosahexaenoyl-CoA => (2E,6Z,9Z,12Z,15Z,18Z,21Z)-Tetracosaheptaenoyl-CoA. (6Z,9Z,12Z,15Z,18Z,21Z)-Tetracosahexaenoyl-CoA + Oxygen <=> (2E,6Z,9Z,12Z,15Z,18Z,21Z)-Tetracosaheptaenoyl-CoA + Hydrogen peroxide (R07934, EC 1.3.3.6). Catalysed by acyl-CoA oxidase: DN745_08645.
  (6Z,9Z,12Z,15Z,18Z)-Tetracosapentaenoyl-CoA => (2E,6Z,9Z,12Z,15Z,18Z)-Tetracosahexaenoyl-CoA. (6Z,9Z,12Z,15Z,18Z)-Tetracosapentaenoyl-CoA + Oxygen <=> (2E,6Z,9Z,12Z,15Z,18Z)-Tetracosahexaenoyl-CoA + Hydrogen peroxide (R07950, EC 1.3.3.6). Catalysed by acyl-CoA oxidase: DN745_08645.
  Acetyl-CoA => Malonyl-CoA. ATP + Acetyl-CoA + HCO3- <=> ADP + Orthophosphate + Malonyl-CoA (R00742, EC 6.4.1.2). Catalysed by acetyl-CoA carboxylase, biotin carboxylase subunit: accC (DN745_00285).
  Hexadecanoic acid => Palmitoyl-CoA. ATP + Hexadecanoic acid + CoA <=> AMP + Palmitoyl-CoA + Diphosphate (R01280, EC 6.2.1.3). Catalysed by long-chain-fatty-acid---CoA ligase: DN745_02100, DN745_05600, DN745_07185, DN745_12490, DN745_15410, DN745_17160.
  3-Oxostearoyl-[acp] => (3R)-3-Hydroxyoctadecanoyl-[acyl-carrier protein]. 3-Oxostearoyl-[acp] + NADPH + H+ <=> (3R)-3-Hydroxyoctadecanoyl-[acyl-carrier protein] + NADP+ (R07763, EC 1.1.1.100). Catalysed by 3-oxoacyl-[acyl-carrier protein] reductase: DN745_03460, DN745_18595.
  Links Stearoyl-CoA and Oleoyl-CoA. Stearoyl-CoA + 2 Ferrocytochrome b5 + Oxygen + 2 H+ <=> Oleoyl-CoA + 2 Ferricytochrome b5 + 2 H2O (R02222, EC 1.14.19.1). Catalysed by stearoyl-CoA desaturase (Delta-9 desaturase): DN745_16380.

[Modules complete in this genome]
  beta-Oxidation, acyl-CoA synthesis (M00086)
  beta-Oxidation (M00087)
